Fatty acid oxidation in Streptococcus agalactiae GB00555
Subsystem of AGORA2 Streptococcus agalactiae GB00555, a genome-scale metabolic model of Streptococcus agalactiae GB00555, version 2.01. It holds 11 reactions and 11 genes.

reaction | equation | compartment | EC | gene rule | PMID
acetyl-CoA C-acyltransferase (butanoyl-CoA) (r) | Acetyl-CoA + Butanoyl-CoA ⇌ 3-Oxohexanoyl-CoA + CoA | cytosol | 2.3.1.16 | SAG0328_RS117795 or (WP_000796097.1 or SAG0328_RS117795) | -
acetyl-CoA C-acyltransferase (hexanoyl-CoA) (r) | Acetyl-CoA + Hexanoyl-CoA (n-C6:0CoA) ⇌ 3-Oxooctanoyl-CoA + CoA | cytosol | 2.3.1.16 | SAG0328_RS117795 | -
acetyl-CoA C-acyltransferase (octanoyl-CoA) (r) | Acetyl-CoA + Octanoyl-CoA (n-C8:0CoA) ⇌ 3-Oxodecanoyl-CoA + CoA | cytosol | 2.3.1.16 | SAG0328_RS117795 | -
acetyl-CoA C-acyltransferase (decanoyl-CoA) (r) | Acetyl-CoA + Decanoyl-CoA (n-C10:0CoA) ⇌ 3-Oxododecanoyl-CoA + CoA | cytosol | 2.3.1.16 | SAG0328_RS117795 | -
acetyl-CoA C-acyltransferase (dodecanoyl-CoA) (r) | Acetyl-CoA + Dodecanoyl-CoA (n-C12:0CoA) ⇌ 3-Oxotetradecanoyl-CoA + CoA | cytosol | 2.3.1.16 | SAG0328_RS117795 | -
acetyl-CoA C-acyltransferase (tetradecanoyl-CoA) (r) | Acetyl-CoA + Tetradecanoyl-CoA (n-C14:0CoA) ⇌ 3-oxopalmitoyl-CoA(4-) + CoA | cytosol | 2.3.1.16 | SAG0328_RS117795 | -
Acetyl Coenzyme A Acp Transacylase | acyl carrier protein + Acetyl-CoA ⇌ Acetyl-ACP + CoA | cytosol | 2.3.1.38 | SAG0328_RS112250 and (SAG0328_RS112225 or SAG0328_RS120115) | -
(3S)-3-Hydroxyacyl-CoA:NAD+ oxidoreductase | (S)-3-Hydroxyacyl-CoA + NAD+ ⇌ 3-Oxoacyl-CoA + H+ + NADH | cytosol | - | SAG0328_RS116100 | -
(S)-3-Hydroxybutanoyl-CoA:NADP+ oxidoreductase | 3-Hydroxybutanoyl-CoA + NADP+ ⇌ Acetoacetyl-CoA + 2 H+ + NADPH | cytosol | - | WP_000153116.1 or SAG0328_RS116100 | -
Malonyl Coenzyme A-Acp Transacylase | acyl carrier protein + Malonyl-CoA ⇌ CoA + Malonyl-[acyl-carrier protein] | cytosol | 2.3.1.85 | SAG0328_RS112235 or fabD | -
Palmitoyl-CoA:retinol O-acyltransferase | O2 + Palmitoyl-CoA (n-C16:0CoA) + All-trans-Retinol → Retinyl Palmitate + CoA + H2O | cytosol | - | WP_032455489.1 or SAG0328_RS115305 | -